Pseudomonas_mandelii (AuReMe/HoloInteract): pentose phosphate pathway (partial)
Organism: Pseudomonas mandelii
3 reactions and 2 genes.

1. ribulose-phosphate 3-epimerase
   D-ribulose 5-phosphate <=> D-xylulose 5-phosphate  (cytosol)
   Genes: K3369_RS28440

2. transketolase
   D-sedoheptulose 7-phosphate + D-glyceraldehyde 3-phosphate <=> D-ribose 5-phosphate + D-xylulose 5-phosphate  (cytosol)
   Genes: K3369_RS29160

3. transketolase
   D-erythrose 4-phosphate + D-xylulose 5-phosphate <=> β-D-fructofuranose 6-phosphate + D-glyceraldehyde 3-phosphate  (cytosol)
   Genes: K3369_RS29160

Genes: K3369_RS29160, K3369_RS28440